One subsystem of iCW773_retgems (tibbdc/mcCGL1), a genome-scale metabolic model of Corynebacterium glutamicum ATCC 13032: 92 reactions and 80 genes.
The model file names no subsystems; reactions are grouped by the subsystem or pathway that their identifiers have in BiGG, VMH, KEGG or MetaCyc, so a group may be only a fragment of its pathway.

reaction | equation | compartment | EC | gene rule | PMID
4-amino-4-deoxychorismate synthase (ADCS) | chorismate + L-Glutamine -> 4-amino-4-deoxychorismate + L-Glutamate | cytosol | 2.6.1.85 | pabB [Cgl0997] | -
4-aminobenzoate synthase (ADCL) | 4-amino-4-deoxychorismate -> 4-Aminobenzoate + H+ + Pyruvate | cytosol | 4.1.3.38 | CGL_RS12880 [Cgl2580] | -
1-deoxy-D-xylulose 5-phosphate synthase (DXPS) | Glyceraldehyde 3-phosphate + H+ + Pyruvate -> CO2 + 1-deoxy-D-xylulose 5-phosphate | cytosol | 2.2.1.7 | dxs [Cgl1902] | -
1-deoxy-D-xylulose reductoisomerase (DXPRIi) | 1-deoxy-D-xylulose 5-phosphate + H+ + Nicotinamide adenine dinucleotide phosphate - reduced -> 2-C-methyl-D-erythritol 4-phosphate + Nicotinamide adenine dinucleotide phosphate | cytosol | 1.1.1.267 | dxr [Cgl2016] | -
2-C-methyl-D-erythritol 4-phosphate cytidylyltransferase (MEPCT) | 2-C-methyl-D-erythritol 4-phosphate + CTP + H+ -> 4-(cytidine 5'-diphospho)-2-C-methyl-D-erythritol + Diphosphate | cytosol | 2.7.7.60 | ispD [Cgl2660] | -
4-(cytidine 5'-diphospho)-2-C-methyl-D-erythritol kinase (CDPMEK) | 4-(cytidine 5'-diphospho)-2-C-methyl-D-erythritol + ATP -> 2-phospho-4-(cytidine 5'-diphospho)-2-C-methyl-D-erythritol + ADP + H+ | cytosol | 2.7.1.148 | CGL_RS04565 [Cgl0911] | -
2-C-methyl-D-erythritol 2,4-cyclodiphosphate synthase (MECDPS) | 2-phospho-4-(cytidine 5'-diphospho)-2-C-methyl-D-erythritol -> 2-C-methyl-D-erythritol 2,4-cyclodiphosphate + CMP | cytosol | 4.6.1.12 | ispF [Cgl2659] | -
2C-methyl-D-erythritol 2,4 cyclodiphosphate dehydratase (MECDPDH2) | 2-C-methyl-D-erythritol 2,4-cyclodiphosphate + Nicotinamide adenine dinucleotide - reduced -> 1-hydroxy-2-methyl-2-(E)-butenyl 4-diphosphate + H2O + Nicotinamide adenine dinucleotide | cytosol | 1.17.7.1 | ispG(Cgl2014) [Cgl2014] | -
1-hydroxy-2-methyl-2-(E)-butenyl 4-diphosphate reductase (dmpp) (DMPPS) | 1-hydroxy-2-methyl-2-(E)-butenyl 4-diphosphate + H+ + Nicotinamide adenine dinucleotide - reduced -> Dimethylallyl diphosphate + H2O + Nicotinamide adenine dinucleotide | cytosol | 1.17.7.4 | CGL_RS05120 [Cgl1026] | -
1-hydroxy-2-methyl-2-(E)-butenyl 4-diphosphate reductase (ipdp) (IPDPS) | 1-hydroxy-2-methyl-2-(E)-butenyl 4-diphosphate + H+ + Nicotinamide adenine dinucleotide - reduced -> H2O + Isopentenyl diphosphate + Nicotinamide adenine dinucleotide | cytosol | 1.17.7.4 | CGL_RS05120 [Cgl1026] | -
isopentenyl-diphosphate D-isomerase (IPDDI) | Isopentenyl diphosphate -> Dimethylallyl diphosphate | cytosol | 5.3.3.2 | idi [Cgl2305] | -
Octaprenyl pyrophosphate synthase (OCTDPS) | Farnesyl diphosphate + 5 Isopentenyl diphosphate -> all-trans-Octaprenyl diphosphate + 5 Diphosphate | cytosol | 2.5.1.90 | CGL_RS02400 [Cgl0473] | -
Undecaprenyl diphosphate synthase (UDCPDPS) | Farnesyl diphosphate + 8 Isopentenyl diphosphate -> 8 Diphosphate + Undecaprenyl diphosphate | cytosol | 2.5.1.31 | CGL_RS11320 [Cgl2283] | -
dihydrofolate synthase (DHFS) | ATP + Dihydropteroate + L-Glutamate -> ADP + 7,8-Dihydrofolate + H+ + Phosphate | cytosol | 6.3.2.12 | folC(Cgl2375) [Cgl2375] | -
dihydrofolate reductase (DHFR) | 7,8-Dihydrofolate + H+ + Nicotinamide adenine dinucleotide phosphate - reduced -> Nicotinamide adenine dinucleotide phosphate + 5,6,7,8-Tetrahydrofolate | cytosol | 1.5.1.3 | CGL_RS04240 [Cgl0843] | -
gamma-glutamylcysteine synthetase (GLUCYS) | ATP + L-Cysteine + L-Glutamate -> ADP + Gamma-L-Glutamyl-L-cysteine + H+ + Phosphate | cytosol | 6.3.2.2 | CGL_RS13640 [Cgl2736] | -
O-Phospho-4-hydroxy-L-threonine:2-oxoglutarate aminotransferase (OHPBAT) | L-Glutamate + 2-Oxo-3-hydroxy-4-phosphobutanoate -> 2-Oxoglutarate + O-Phospho-4-hydroxy-L-threonine | cytosol | 2.6.1.52 | serC [Cgl0828] | -
2-succinyl-5-enolpyruvyl-6-hydroxy-3-cyclohexene-1-carboxylate synthase (SEPHCHCS) | 2-Oxoglutarate + H+ + Isochorismate -> 2-succinyl-5-enolpyruvyl-6-hydroxy-3-cyclohexene-1-carboxylate + CO2 | cytosol | 2.2.1.9 | menD [Cgl0467] | -
Adenosyl cobinamide kinase (ADOCBIK) | Adenosyl cobinamide + ATP -> Adenosyl cobinamide phosphate + ADP + H+ | cytosol | 2.7.1.156 | CGL_RS10915 [Cgl2199] | -
Adenosyl cobinamide phosphate guanyltransferase (ACBIPGT) | Adenosyl cobinamide phosphate + GTP + H+ -> Adenosine-GDP-cobinamide + Diphosphate | cytosol | 2.7.7.62 | CGL_RS10915 [Cgl2199] | -
Adenosylcobalamin 5'-phosphate synthase (ADOCBLS) | Adenosine-GDP-cobinamide + N1-(alpha-D-ribosyl)-5,6-dimethylbenzimidazole -> Adenosylcobalamin + GMP + H+ | cytosol | 2.7.8.26 | CGL_RS10925 [Cgl2201] | -
adenosylmethionine-8-amino-7-oxononanoate transaminase (AMAOTr) | 8-Amino-7-oxononanoate + S-Adenosyl-L-methionine -> S-Adenosyl-4-methylthio-2-oxobutanoate + 7,8-Diaminononanoate | cytosol | 2.6.1.62 | CGL_RS12995 [Cgl2604] | -
dethiobiotin synthase (DBTS) | ATP + CO2 + 7,8-Diaminononanoate -> ADP + Dethiobiotin + 3 H+ + Phosphate | cytosol | 6.3.3.3 | bioD [Cgl2605] | -
Biotin synthase (BTS4) | S-Adenosyl-L-methionine + Dethiobiotin + Sulfur -> Biotin + 5'-Deoxyadenosine + H+ + L-Methionine | cytosol | 2.8.1.6 | bioB [Cgl0072] | -
S-adenosylmethione:2-demthylmenaquinole methyltransferase (menaquinone 8) (AMMQLT8) | 2-Demethylmenaquinol 8 + S-Adenosyl-L-methionine -> S-Adenosyl-L-homocysteine + H+ + Menaquinol 8 | cytosol | 2.1.1.163 | CGL_RS02390 [Cgl0471] | -
4-amino-2-methyl-5-phosphomethylpyrimidine synthetase (AMPMS2) | 5-amino-1-(5-phospho-D-ribosyl)imidazole + H2O + Nicotinamide adenine dinucleotide -> 4-Amino-2-methyl-5-phosphomethylpyrimidine + 2 Formate + 3 H+ + Nicotinamide adenine dinucleotide - reduced | cytosol | 4.1.99.17 | thiC [Cgl1305] | -
phosphomethylpyrimidine kinase (PMPK) | 4-Amino-2-methyl-5-phosphomethylpyrimidine + ATP -> 2-Methyl-4-amino-5-hydroxymethylpyrimidine diphosphate + ADP | cytosol | 2.7.4.7 | CGL_RS07320 [Cgl1463] | -
2-Methyl-4-amino-5-hydroxymethylpyrimidine diphosphatase (2MAHMP) | 2-Methyl-4-amino-5-hydroxymethylpyrimidine diphosphate + H2O -> 4-Amino-2-methyl-5-phosphomethylpyrimidine + H+ + Phosphate | cytosol | 3.6.1.- | CGL_RS05860 [Cgl1176] | -
aspartate 1-decarboxylase (ASP1DC) | L-Aspartate + H+ -> beta-Alanine + CO2 | cytosol | 4.1.1.11 | panD [Cgl0135] | -
L-aspartate oxidase (ASPO5) | L-Aspartate + Fumarate -> H+ + Iminoaspartate + Succinate | cytosol | 1.5.99 | - | -
quinolinate synthase (QULNS) | Dihydroxyacetone phosphate + Iminoaspartate -> 2 H2O + Phosphate + Quinolinate | cytosol | 2.5.1.72 | nadA(Cgl1069) [Cgl1069] | -
nicotinate-nucleotide diphosphorylase (carboxylating) (NNDPR) | 2 H+ + 5-Phospho-alpha-D-ribose 1-diphosphate + Quinolinate -> CO2 + Nicotinate D-ribonucleotide + Diphosphate | cytosol | 2.4.2.19 | nadC [Cgl1068] | -
Nicotinate-nucleotide dimethylbenzimidazole phosphoribosyltransferase (NNDMBRT) | 5,6-Dimethylbenzimidazole + Nicotinate D-ribonucleotide -> N1-(5-Phospho-alpha-D-ribosyl)-5,6-dimethylbenzimidazole + H+ + Nicotinate | cytosol | 2.4.2.21 | cobT [Cgl2200] | -
alpha-ribazole 5-phosphate phosphatase (RZ5PP) | N1-(5-Phospho-alpha-D-ribosyl)-5,6-dimethylbenzimidazole + H2O -> Phosphate + N1-(alpha-D-ribosyl)-5,6-dimethylbenzimidazole | cytosol | 3.1.3.73 | CGL_RS03220 [Cgl0644] | -
nicotinic acid mononucleotide pyrophosphorylase (NAMNPP) | ATP + H2O + Nicotinate + 5-Phospho-alpha-D-ribose 1-diphosphate -> ADP + Nicotinate D-ribonucleotide + Phosphate + Diphosphate | cytosol | 2.4.2.11 | CGL_RS12515 [Cgl2517] | -
3,4-Dihydroxy-2-butanone-4-phosphate synthase (DB4PS) | D-Ribulose 5-phosphate -> 3,4-dihydroxy-2-butanone 4-phosphate + Formate + H+ | cytosol | 4.1.99.12 | CGL_RS07975 [Cgl1595] | -
riboflavin synthase (RBFSa) | 4-(1-D-Ribitylamino)-5-aminouracil + 3,4-dihydroxy-2-butanone 4-phosphate -> 6,7-Dimethyl-8-(1-D-ribityl)lumazine + 2 H2O + Phosphate | cytosol | 2.5.1.78 | ribH [Cgl1594] | -
riboflavin synthase (RBFSb) | 2 6,7-Dimethyl-8-(1-D-ribityl)lumazine -> 4-(1-D-Ribitylamino)-5-aminouracil + Riboflavin | cytosol | 2.5.1.9 | CGL_RS07980 [Cgl1596] | -
riboflavin kinase (RBFK) | ATP + Riboflavin -> ADP + FMN + H+ | cytosol | 2.7.1.26 | CGL_RS09840 [Cgl1978] | -
FMN adenylyltransferase (FMNAT) | ATP + FMN + H+ -> Flavin adenine dinucleotide oxidized + Diphosphate | cytosol | 2.7.7.2 | CGL_RS09840 [Cgl1978] | -
GDP diphosphokinase (GDPDPK) | ATP + GDP -> AMP + H+ + Guanosine 3',5'-bis(diphosphate) | cytosol | 2.7.6.5 | CGL_RS05865 [Cgl1177] | -
guanosine-3',5'-bis(diphosphate) 3'-diphosphatase (PPGPPDP) | H2O + Guanosine 3',5'-bis(diphosphate) -> GDP + Diphosphate | cytosol | 2.7.6.5 | CGL_RS08255 [Cgl1653] | -
glutamyl-tRNA reductase (GLUTRR) | L-Glutamyl-tRNA(Glu) + H+ + Nicotinamide adenine dinucleotide phosphate - reduced -> L-Glutamate 1-semialdehyde + Nicotinamide adenine dinucleotide phosphate + tRNA (Glu) | cytosol | 1.2.1.70 | CGL_RS01805 [Cgl0347] | -
glutamate-1-semialdehyde aminotransferase (G1SAT) | L-Glutamate 1-semialdehyde -> 5-Amino-4-oxopentanoate | cytosol | 5.4.3.8 | hemL [Cgl0437] | -
porphobilinogen synthase (PPBNGS) | 2 5-Amino-4-oxopentanoate -> 2 H2O + H+ + Porphobilinogen | cytosol | 4.2.1.24 | hemB [Cgl0431] | -
hydroxymethylbilane synthase (HMBS) | H2O + 4 Porphobilinogen -> Hydroxymethylbilane + 4 Ammonium | cytosol | 2.5.1.61 | hemC [Cgl0418] | -
uroporphyrinogen-III synthase (UPP3S) | Hydroxymethylbilane -> H2O + Uroporphyrinogen III | cytosol | 4.2.1.75 | hemD(Cgl0429) [Cgl0429] | -
uroporphyrinogen decarboxylase (uroporphyrinogen III) (UPPDC1) | 4 H+ + Uroporphyrinogen III -> 4 CO2 + Coproporphyrinogen III | cytosol | 4.1.1.37 | hemE [Cgl0435] | -
coproporphyrinogen oxidase (O2 required) (CPPPGO) | Coproporphyrinogen III + 2 H+ + O2 -> 2 CO2 + 2 H2O + Protoporphyrinogen IX | cytosol | 1.3.3.3 | - | -
protoporphyrinogen oxidase (aerobic) (PPPGO) | 1.5 O2 + Protoporphyrinogen IX -> 3 H2O + Protoporphyrin | cytosol | 1.3.3.4 | CGL_RS02220 [Cgl0436] | -
Ferrochelatase (FCLT) | Fe2+ + Protoporphyrin -> 2 H+ + Protoheme | cytosol | 4.99.1.1 | CGL_RS07705 [Cgl1537] and CGL_RS12960 [Cgl2597] | -
protoporphyrinogen oxidase (anaerobic) (PPPGO3) | 3 Fumarate + Protoporphyrinogen IX -> Protoporphyrin + 3 Succinate | cytosol | 1.3.3.4 | CGL_RS02220 [Cgl0436] | -
Oxygen Independent coproporphyrinogen-III oxidase (CPPPGO2) | 2 S-Adenosyl-L-methionine + Coproporphyrinogen III -> 2 CO2 + 2 5'-Deoxyadenosine + 2 L-Methionine + Protoporphyrinogen IX | cytosol | 1.3.98.3 | hemW(Cgl2292) [Cgl2292] | -
glutathione oxidoreductase (GTHOr) | Oxidized glutathione + H+ + Nicotinamide adenine dinucleotide phosphate - reduced -> 2 Reduced glutathione + Nicotinamide adenine dinucleotide phosphate | cytosol | 1.8.1.7 | mtr [Cgl2003] | -
glutathione hydralase (GTHRDHpp) | Reduced glutathione + H2O -> Cys-Gly + L-Glutamate | cytosol | 2.3.2.2 | ggt(Cgl0954) [Cgl0954] | -
GTP cyclohydrolase I (GTPCI) | GTP + H2O -> 2-Amino-4-hydroxy-6-(erythro-1,2,3-trihydroxypropyl)dihydropteridine triphosphate + Formate + H+ | cytosol | 3.5.4.16 | folE(Cgl2695) [Cgl2695] | -
dihydroneopterin triphosphate 2'-epimerase (DHPTPE) | 2-Amino-4-hydroxy-6-(erythro-1,2,3-trihydroxypropyl)dihydropteridine triphosphate -> Dihydromonapterin-triphosphate | cytosol | 5.1.99. | folB [Cgl2693] | -
GTP diphosphokinase (GTPDPK) | ATP + GTP -> AMP + Guanosine 3'-diphosphate 5'-triphosphate + H+ | cytosol | 2.7.6.5 | CGL_RS08255 [Cgl1653] | -
guanosine 3'-diphosphate 5'-triphosphate 3'-diphosphatase (GDPTPDP) | Guanosine 3'-diphosphate 5'-triphosphate + H2O -> GTP + Diphosphate | cytosol | 3.1.7.2 | CGL_RS06545 [Cgl1313] | -
hydroxyethylthiazole kinase (HETZK) | 4-Methyl-5-(2-hydroxyethyl)-thiazole + ATP -> 4-Methyl-5-(2-phosphoethyl)-thiazole + ADP + H+ | cytosol | 2.7.1.50 | thiM [Cgl1464] | -
6-hydroxymethyl-dihydropterin pyrophosphokinase (HPPK2) | 6-hydroxymethyl dihydropterin + ATP -> 6-hydroxymethyl-dihydropterin pyrophosphate + AMP + H+ | cytosol | 2.7.6.3 | folK [Cgl2692] | -
isochorismate synthase (ICHORS) | chorismate -> Isochorismate | cytosol | 5.4.4.2 | CGL_RS06430 [Cgl1292] | -
Lipoate-ATP adenylate transferase (LIPATPT) | ATP + Lipoate -> Lipoyl-AMP + Diphosphate | cytosol | 2.7.7.63, 6.3.1.20 | lplA(Cgl1074) [Cgl1074] | -
Lipoyl-adenylate protein ligase (LIPAMPL) | Lipoyl-AMP -> AMP + Lipoate (protein bound) | cytosol | - | lplA(Cgl1074) [Cgl1074] | -
Lipoyl(octanoyl) transferase (LIPOCT) | H+ + Octanoyl-ACP (n-C8:0ACP) -> acyl carrier protein + Octanoate (protein bound) | cytosol | 2.3.1.181 | lipB [Cgl2208] | -
Lipoate synthase (LIPOS) | [4Fe-4S] iron-sulfur cluster + 2 S-Adenosyl-L-methionine + H+ + Nicotinamide adenine dinucleotide + Octanoate (protein bound) -> [2Fe-2S] iron-sulfur cluster + 2 5'-Deoxyadenosine + 2 Fe2+ + Lipoate (protein bound) + 2 L-Methionine + Nicotinamide adenine dinucleotide - reduced | cytosol | 2.8.1.8 | lipA [Cgl2209] | -
3-methyl-2-oxobutanoate hydroxymethyltransferase (MOHMT) | 3-Methyl-2-oxobutanoate + H2O + 5,10-Methylenetetrahydrofolate -> 2-Dehydropantoate + 5,6,7,8-Tetrahydrofolate | cytosol | 2.1.2.11 | panB [Cgl0114] | -
2-dehydropantoate 2-reductase (DPR) | 2-Dehydropantoate + H+ + Nicotinamide adenine dinucleotide phosphate - reduced -> Nicotinamide adenine dinucleotide phosphate + (R)-Pantoate | cytosol | 1.1.1.169 | CGL_RS05435 [Cgl1089] | -
molybdopterin synthase (MPTS) | Cyclic pyranopterin monophosphate + Cu2+ + 2 MoaD Protein with thiocarboxylate -> 5 H+ + 2 MoaD Protein with carboxylate + Molybdopterin | cytosol | - | CGL_RS01095 [Cgl0209] | -
molybdopterin synthase sulfurylase (MPTSS) | ATP + H+ + MoaD Protein with carboxylate -> MoaD Protein with bound AMP + Diphosphate | cytosol | - | Cgl0208 | -
molybdopterin adenylyltransferase (MPTAT) | ATP + H+ + Molybdopterin -> Adenylated molybdopterin + Diphosphate | cytosol | 2.7.7.75 | mog(Cgl1191) [Cgl1191] | -
NAD kinase (NADK) | ATP + Nicotinamide adenine dinucleotide -> ADP + H+ + Nicotinamide adenine dinucleotide phosphate | cytosol | 2.7.1.23 | nadK(Cgl1413) [Cgl1413] | -
NAD synthase (nh3) (NADS1) | ATP + Deamino-NAD+ + Ammonium -> AMP + H+ + Nicotinamide adenine dinucleotide + Diphosphate | cytosol | 6.3.1.5 | nadE [Cgl2534] | -
nicotinamidase (NNAM) | H2O + Nicotinamide -> Nicotinate + Ammonium | cytosol | 3.5.1.19 | CGL_RS12350 [Cgl2487] | -
Octanoate non-lipoylated apo domain ligase (OCTNLL) | ATP + H+ + octanoate (n-C8:0) -> AMP + Octanoate (protein bound) + Diphosphate | cytosol | - | lplA(Cgl1074) [Cgl1074] | -
2-Octaprenyl-6-methoxy-benzoquinol methylase (OMBZLM) | 2-Octaprenyl-6-methoxy-1,4-benzoquinol + S-Adenosyl-L-methionine -> 2-Octaprenyl-3-methyl-6-methoxy- 1,4-benzoquinol + S-Adenosyl-L-homocysteine + H+ | cytosol | 2.1.1.201 | CGL_RS02390 [Cgl0471] | -
pantothenate kinase (PNTK) | ATP + (R)-Pantothenate -> D-4'-Phosphopantothenate + ADP + H+ | cytosol | 2.7.1.33 | coaA(Cgl0995) [Cgl0995] | -
phosphopantothenate-cysteine ligase (PPNCL2) | D-4'-Phosphopantothenate + CTP + L-Cysteine -> N-((R)-4-Phosphopantothenoyl)-L-cysteine + CMP + H+ + Diphosphate | cytosol | 6.3.2.5 | coaBC [Cgl1604] | -
phosphopantothenoylcysteine decarboxylase (PPCDC) | N-((R)-4-Phosphopantothenoyl)-L-cysteine + H+ -> CO2 + Pantetheine 4'-phosphate | cytosol | 4.1.1.36 | coaBC [Cgl1604] | -
pantetheine-phosphate adenylyltransferase (PTPATi) | ATP + H+ + Pantetheine 4'-phosphate -> Dephospho-CoA + Diphosphate | cytosol | 2.7.7.3 | coaD [Cgl1329] | -
dephospho-CoA kinase (DPCOAK) | ATP + Dephospho-CoA -> ADP + Coenzyme A + H+ | cytosol | 2.7.1.24 | coaE [Cgl1361] | -
pyridoxamine kinase (PYDAMK) | ATP + Pyridoxamine -> ADP + H+ + Pyridoxamine 5'-phosphate | cytosol | 2.7.1.35 | CGL_RS04575 [Cgl0913] and thiD [Cgl3079] | -
pyridoxal kinase (PYDXK) | ATP + Pyridoxal -> ADP + H+ + Pyridoxal 5'-phosphate | cytosol | 2.7.1.35 | CGL_RS04575 [Cgl0913] and thiD [Cgl3079] | -
D-alanine transaminase (ALATA_D2) | D-Alanine + Pyridoxal 5'-phosphate -> Pyridoxamine 5'-phosphate + Pyruvate | cytosol | 2.1.2.1 | glyA [Cgl0996] | -
alanine transaminase (ALATA_L2) | L-Alanine + Pyridoxal 5'-phosphate -> Pyridoxamine 5'-phosphate + Pyruvate | cytosol | 2.1.2.1 | glyA [Cgl0996] | -
pyridoxine kinase (PYDXNK) | ATP + Pyridoxine -> ADP + H+ + Pyridoxine 5'-phosphate | cytosol | 2.7.1.35 | CGL_RS04575 [Cgl0913] and thiD [Cgl3079] | -
o-succinylbenzoate-CoA ligase (SUCBZL) | ATP + Coenzyme A + o-Succinylbenzoate -> AMP + Diphosphate + O-Succinylbenzoyl-CoA | cytosol | 6.2.1.26 | menE(Cgl0450) [Cgl0450] | -
1,4-dihydroxy-2-napthoyl-CoA synthase (DHNCOAS) | H+ + O-Succinylbenzoyl-CoA -> 1,4-dihydroxy-2-napthoyl-CoA + H2O | cytosol | 4.1.3.36 | cg2548 | -
1,4-dihydroxy-2-napthoyl-CoA thioesterase (DHNCOAT) | 1,4-dihydroxy-2-napthoyl-CoA + H2O -> Coenzyme A + 1,4-Dihydroxy-2-naphthoate + H+ | cytosol | - | CGL_RS08305 [Cgl1664] | -
naphthoate synthase (NPHS) | O-Succinylbenzoyl-CoA -> Coenzyme A + 1,4-Dihydroxy-2-naphthoate | cytosol | 4.1.3.36 | CGL_RS02350 [Cgl0463] | -
thiamine-phosphate kinase (TMPK) | ATP + Thiamin monophosphate -> ADP + Thiamin diphosphate | cytosol | 2.7.4.16 | thiL(Cgl1323) [Cgl1323] | -
tyrosine lyase (TYRL) | S-Adenosyl-L-methionine + Nicotinamide adenine dinucleotide phosphate - reduced + L-Tyrosine -> P-Cresol + 5'-Deoxyadenosine + Dehydroglycine + H+ + L-Methionine + Nicotinamide adenine dinucleotide phosphate | cytosol | 2.8.1.10 | CGL_RS10145 [Cgl2041] | -

Genes: CGL_RS05860, CGL_RS10915, CGL_RS12880, pabB, CGL_RS10925, glyA, CGL_RS12995, CGL_RS02390, thiC, panD, bioB, CGL_RS04565, hemW(Cgl2292), CGL_RS07975, bioD, CGL_RS04240, folC(Cgl2375), cg2548, CGL_RS08305, folB, CGL_RS05120, coaE, CGL_RS05435, dxr, dxs, CGL_RS07705, CGL_RS12960, CGL_RS09840, hemL, CGL_RS05865, CGL_RS06545, CGL_RS13640, CGL_RS01805, mtr, ggt(Cgl0954), folE(Cgl2695), CGL_RS08255, thiM, hemC, folK, CGL_RS06430, idi, lplA(Cgl1074), lipB, lipA, ispG(Cgl2014), ispF, ispD, panB, mog(Cgl1191), CGL_RS01095, Cgl0208, nadK(Cgl1413), nadE, CGL_RS12350, cobT, nadC, CGL_RS02350, CGL_RS02400, serC, CGL_RS07320, coaA(Cgl0995), hemB, coaBC, CGL_RS02220, coaD, CGL_RS04575, thiD, nadA(Cgl1069), ribH, CGL_RS07980, CGL_RS03220, menD, menE(Cgl0450), thiL(Cgl1323), CGL_RS10145, CGL_RS11320, hemD(Cgl0429), hemE, CGL_RS12515

Subsystem: Cofactor and Prosthetic Group Biosynthesis